AGORA2 Streptococcus agalactiae CCUG 24810: genome-scale metabolic model of Streptococcus agalactiae CCUG 24810 (version 2.01)
AGORA2 reconstructs the metabolism of human-associated microbes: drafts from KBase/ModelSEED refined with the DEMETER pipeline (Heinken et al. 2023, PMID 36658342).

The model has 2188 reactions, 1970 metabolites and 889 genes. Metabolites by compartment: cytosol 1507, extracellular space 463.

Subsystems (reactions, genes):
- Exchange/demand reaction: 477, 123
- Transport, extracellular: 470, 128
- Drug metabolism: 174, 3
- Glycerophospholipid metabolism: 128, 40
- Fatty acid synthesis: 120, 9
- Nucleotide interconversion: 70, 50
- Cell wall biosynthesis: 60, 33
- Glycolysis/gluconeogenesis: 34, 45
- Folate metabolism: 28, 27
- Xenobiotics metabolism: 26, 22
- Methionine and cysteine metabolism: 24, 30
- Pyruvate metabolism: 23, 38
- Pyrimidine synthesis: 22, 21
- Ubiquinone and other terpenoid-quinone biosynthesis: 20, 2
- Pentose phosphate pathway: 19, 34
- Starch and sucrose metabolism: 19, 12
- Arginine and proline metabolism: 18, 25
- Pentose and glucuronate interconversions: 18, 23
- Aminosugar metabolism: 18, 30
- Peptide metabolism: 18, 2
- Fructose and mannose metabolism: 16, 25
- Glycine, serine, alanine, and threonine metabolism: 16, 18
- Flavonoid, isoflavonoid, and polyphenol metabolism: 16, 12
- Purine catabolism: 14, 17
- NAD metabolism: 14, 17
- Vitamin B2 metabolism: 13, 15
- Histidine metabolism: 13, 7
- Reactions with no subsystem: 13, 19
- Pyrimidine catabolism: 12, 13
- Valine, leucine, and isoleucine metabolism: 12, 6
- Fatty acid oxidation: 11, 11
- Purine synthesis: 11, 11
- Phenylalanine metabolism: 11, 15
- CoA synthesis: 10, 11
- Vitamin B12 metabolism: 10, 0
- Miscellaneous: 10, 14
- Thiamine metabolism: 10, 18
- Propanoate metabolism: 9, 17
- Alanine and aspartate metabolism: 8, 8
- Terpenoid backbone biosynthesis: 8, 6
- Galactose metabolism: 8, 9
- Beta-alanine metabolism: 7, 11
- Heme synthesis: 7, 1
- Squalene and cholesterol synthesis: 7, 14
- Vitamin B6 metabolism: 6, 6
- Tryptophan metabolism: 6, 6
- Inositol phosphate metabolism: 6, 5
- Lysine metabolism: 5, 4
- Butanoate metabolism: 5, 10
- Sulfur metabolism: 5, 11
- Glutamate metabolism: 5, 5
- Glutathione metabolism: 5, 6
- Urea cycle: 5, 5
- Glyoxylate and dicarboxylate metabolism: 5, 6
- Tyrosine metabolism: 4, 10
- Nucleotide salvage pathway: 4, 9
- Nucleotide sugar metabolism: 4, 9
- Cholesterol metabolism: 4, 3
- O-glycan degradation: 4, 1
- Vitamin A metabolism: 4, 7
- Tetrahydrobiopterin metabolism: 3, 3
- Bile acid metabolism: 3, 7
- Geraniol degradation: 3, 5
- Fatty acid biosynthesis: 3, 1
- Benzoate degradation: 2, 3
- Zeatin biosynthesis: 2, 2
- Toluene degradation: 2, 2
- Plant polysaccharide degradation: 2, 2
- N-glycan degradation: 2, 1
- Ascorbate and aldarate metabolism: 2, 4
- Biotin metabolism: 2, 5
- Atrazine degradation: 2, 4
- C5-branched dibasic acid metabolism: 2, 4
- tRNA Charging: 2, 1
- Lipopolysaccharide biosynthesis: 2, 3
- Histone phosphorylation: 2, 4
- Limonene and pinene degradation: 2, 2
- Unassigned: 2, 7
- Selenoamino acid metabolism: 2, 4
- ROS detoxification: 2, 2
- Taurine and hypotaurine metabolism: 2, 4
- Others: 2, 6
- Carbon fixation pathways in prokaryotes: 1, 1
- Steroid metabolism: 1, 1
- Sphingolipid metabolism: 1, 2
- Biosynthesis of siderophore group nonribosomal peptides: 1, 3
- Primary amine metabolism: 1, 6
- Citric acid cycle: 1, 2
- Cyanoamino acid metabolism: 1, 3
- Oxidative phosphorylation: 1, 2
- Lipoate metabolism: 1, 2
- CoA catabolism: 1, 1
- Bile acid synthesis: 1, 4